One subsystem of Lactobacillus reuteri strain 609d (Tjmoutinho/Lactobacillus), a genome-scale metabolic model of Limosilactobacillus reuteri: 13 reactions and 2 genes.
The model file names no subsystems; reactions are grouped by the subsystem or pathway that their identifiers have in BiGG, VMH, KEGG or MetaCyc, so a group may be only a fragment of its pathway.

- NAD + (S)-3-Hydroxyhexadecanoyl-CoA ⇌ NADH + H+ + 3-Oxopalmitoyl-CoA in the cytosol. (S)-3-Hydroxyhexadecanoyl-CoA:NAD+ oxidoreductase (EC 1.1.1.211, 1.1.1.35), encoded by 1598_._319_._peg_._263 or 1598_._319_._peg_._263.
- Acetyl-CoA + Myristoyl-CoA ⇌ CoA + 3-Oxopalmitoyl-CoA in the cytosol. myristoyl-CoA:acetylCoA C-myristoyltransferase (EC 2.3.1.155, 2.3.1.16), encoded by 1598_._319_._peg_._171.
- Acetyl-CoA + Hexanoyl-CoA ⇌ CoA + 3-Oxooctanoyl-CoA in the cytosol. Hexanoyl-CoA:acetyl-CoA C-acyltransferase (EC 2.3.1.16), encoded by 1598_._319_._peg_._171.
- NAD + (S)-Hydroxyoctanoyl-CoA ⇌ NADH + H+ + 3-Oxooctanoyl-CoA in the cytosol. (S)-Hydroxyoctanoyl-CoA:NAD+ oxidoreductase (EC 1.1.1.211, 1.1.1.35), encoded by 1598_._319_._peg_._263 or 1598_._319_._peg_._263.
- NAD + (S)-3-Hydroxytetradecanoyl-CoA ⇌ NADH + H+ + 3-Oxotetradecanoyl-CoA in the cytosol. (S)-3-Hydroxytetradecanoyl-CoA:NAD+ oxidoreductase (EC 1.1.1.211, 1.1.1.35), encoded by 1598_._319_._peg_._263 or 1598_._319_._peg_._263.
- Acetyl-CoA + Lauroyl-CoA ⇌ CoA + 3-Oxotetradecanoyl-CoA in the cytosol. Lauroyl-CoA:acetyl-CoA C-acyltransferase (EC 2.3.1.16), encoded by 1598_._319_._peg_._171.
- NAD + (S)-Hydroxydecanoyl-CoA ⇌ NADH + H+ + 3-Oxodecanoyl-CoA in the cytosol. (S)-Hydroxydecanoyl-CoA:NAD+ oxidoreductase (EC 1.1.1.211, 1.1.1.35), encoded by 1598_._319_._peg_._263 or 1598_._319_._peg_._263.
- Acetyl-CoA + Octanoyl-CoA ⇌ CoA + 3-Oxodecanoyl-CoA in the cytosol. Octanoyl-CoA:acetyl-CoA C-acyltransferase (EC 2.3.1.16), encoded by 1598_._319_._peg_._171.
- Acetyl-CoA + Decanoyl-CoA ⇌ CoA + 3-Oxododecanoyl-CoA in the cytosol. Decanoyl-CoA:acetyl-CoA C-acyltransferase (EC 2.3.1.16), encoded by 1598_._319_._peg_._171.
- NAD + (S)-3-Hydroxydodecanoyl-CoA ⇌ NADH + H+ + 3-Oxododecanoyl-CoA in the cytosol. (S)-3-Hydroxydodecanoyl-CoA:NAD+ oxidoreductase (EC 1.1.1.211, 1.1.1.35), encoded by 1598_._319_._peg_._263 or 1598_._319_._peg_._263.
- NAD + (S)-3-Hydroxyacyl-CoA ⇌ NADH + H+ + 3-Oxoacyl-CoA in the cytosol. (3S)-3-Hydroxyacyl-CoA:NAD+ oxidoreductase (EC 1.1.1.-, 1.1.1.211, 1.1.1.35), encoded by 1598_._319_._peg_._263.
- NAD + (S)-Hydroxyhexanoyl-CoA ⇌ NADH + H+ + 3-Oxohexanoyl-CoA in the cytosol. (S)-Hydroxyhexanoyl-CoA:NAD+ oxidoreductase (EC 1.1.1.211, 1.1.1.35), encoded by 1598_._319_._peg_._263 or 1598_._319_._peg_._263.
- Acetyl-CoA + Butyryl-CoA ⇌ CoA + 3-Oxohexanoyl-CoA in the cytosol. butanoyl-CoA:acetyl-CoA C-butanoyltransferase (EC 2.3.1.16, 2.3.1.9), encoded by 1598_._319_._peg_._171 or 1598_._319_._peg_._171.

Subsystem: Fatty acid elongation